Pathway: Glycine, serine and threonine metabolism - Campylobacter jejuni RM1221
KEGG pathway cjr00260
Organism: Campylobacter jejuni RM1221 (Prokaryotes > Bacteria > Campylobacterota > Campylobacter)
The steps and any description are KEGG's general ones. This genome's genes are matched to them by orthology.
Class: Metabolism > Amino acid metabolism

## Threonine biosynthesis, aspartate => homoserine => threonine (module M00018, complete in this genome)
1) L-Aspartate => 4-Phospho-L-aspartate. ATP + L-Aspartate <=> ADP + 4-Phospho-L-aspartate (R00480, EC 2.7.2.4). Catalysed by aspartate kinase: CJE0685.
2) 4-Phospho-L-aspartate => L-Aspartate 4-semialdehyde. L-Aspartate 4-semialdehyde + Orthophosphate + NADP+ <=> 4-Phospho-L-aspartate + NADPH + H+ (R02291, EC 1.2.1.11). Catalysed by aspartate-semialdehyde dehydrogenase: asd (CJE1167).
3) L-Aspartate 4-semialdehyde <=> L-Homoserine. L-Homoserine + NAD+ <=> L-Aspartate 4-semialdehyde + NADH + H+ (R01773, EC 1.1.1.3). Catalysed by homoserine dehydrogenase: hom (CJE0145). Alternatively: L-Homoserine + NADP+ <=> L-Aspartate 4-semialdehyde + NADPH + H+ (R01775, EC 1.1.1.3). Catalysed by homoserine dehydrogenase: hom.
4) L-Homoserine => O-Phospho-L-homoserine. ATP + L-Homoserine <=> ADP + O-Phospho-L-homoserine (R01771, EC 2.7.1.39). Catalysed by homoserine kinase: thrB (CJE0129).
5) O-Phospho-L-homoserine => L-Threonine. O-Phospho-L-homoserine + H2O <=> L-Threonine + Orthophosphate (R01466, EC 4.2.3.1). Catalysed by threonine synthase: thrC (CJE0903).

## Serine biosynthesis, glycerate-3P => serine (module M00020, complete in this genome)
1) 3-Phospho-D-glycerate <=> 3-Phosphonooxypyruvate. 3-Phospho-D-glycerate + NAD+ <=> 3-Phosphonooxypyruvate + NADH + H+ (R01513, EC 1.1.1.95). Catalysed by D-3-phosphoglycerate dehydrogenase / 2-oxoglutarate reductase: serA (CJE0970).
2) 3-Phosphonooxypyruvate <=> O-Phospho-L-serine. O-Phospho-L-serine + 2-Oxoglutarate <=> 3-Phosphonooxypyruvate + L-Glutamate (R04173, EC 2.6.1.52). Catalysed by phosphoserine aminotransferase: serC (CJE0371).
3) O-Phospho-L-serine => L-Serine. O-Phospho-L-serine + H2O <=> L-Serine + Orthophosphate (R00582, EC 3.1.3.3). Catalysed by phosphoserine phosphatase: serB (CJE0330).

## Further reactions
* Glycine <=> L-Serine. 5,10-Methylenetetrahydrofolate + Glycine + H2O <=> Tetrahydrofolate + L-Serine (R00945, EC 2.1.2.1). Catalysed by glycine hydroxymethyltransferase: glyA (CJE0451).
* L-Serine => Pyruvate. L-Serine <=> Pyruvate + Ammonia (R00220, EC 4.3.1.17, 4.3.1.19). Catalysed by L-serine dehydratase: sdaA (CJE1796); threonine dehydratase: ilvA (CJE0915).
* L-Allothreonine => L-2-Amino-3-oxobutanoic acid. L-Allothreonine + NADP+ <=> L-2-Amino-3-oxobutanoic acid + NADPH + H+ (R10851, EC 1.1.1.381). Catalysed by 3-hydroxy acid dehydrogenase / malonic semialdehyde reductase: CJE0920.
* L-Threonine => 2-Oxobutanoate. L-Threonine <=> 2-Oxobutanoate + Ammonia (R00996, EC 4.3.1.19). Catalysed by threonine dehydratase: ilvA.
* L-Serine => Phosphatidylserine. CDP-diacylglycerol + L-Serine <=> CMP + Phosphatidylserine (R01800, EC 2.7.8.8). Catalysed by CDP-diacylglycerol---serine O-phosphatidyltransferase: pssA (CJE1257).
* L-Serine => L-Tryptophan. L-Serine + Indoleglycerol phosphate <=> L-Tryptophan + D-Glyceraldehyde 3-phosphate + H2O (R02722, EC 4.2.1.20). Catalysed by tryptophan synthase alpha chain: trpA (CJE0398); tryptophan synthase beta chain: trpB (CJE0397).
* 2-Phospho-D-glycerate <=> 3-Phospho-D-glycerate (R01518, EC 5.4.2.12). Catalysed by 2,3-bisphosphoglycerate-independent phosphoglycerate mutase: pgm (CJE0484).

## Modules complete in this genome
* Serine biosynthesis, glycerate-3P => serine (M00020)
* Threonine biosynthesis, aspartate => homoserine => threonine (M00018)
